One subsystem of Path2Models BMID000000140290, a genome-scale metabolic model of Zobellia galactanivorans (strain DSM 12802 / CIP 106680 / NCIMB 13871 / Dsij): 1 reaction and 1 gene.
The model assigns no subsystems; reactions are grouped by the KEGG pathway of their KEGG reaction, so a group may be only a fragment of its pathway. Arrows are two-way because the pipeline did not curate directions.

reaction | equation | compartment | EC | gene rule | PMID
3-hydroxy-3-(4-methylpent-3-en-1-yl)glutaryl-CoA acetate-lyase (7-methyl-3-oxooct-6-enoyl-CoA-forming) | 4 H(+) + acetate + 7-methyl-3-oxooct-6-enoyl-CoA OK <-> 4 H(+) + 3-hydroxy-3-(4-methylpent-3-en-1-yl)glutaryl-CoA(5-) | intracellular | 4.1.3.26, 4.1.3.4 | zobellia_2854 | -

Subsystem: Geraniol degradation